One subsystem of AGORA2 Salmonella enterica subsp enterica serovar Enteritidis str 22510 1, a genome-scale metabolic model of Salmonella enterica subsp enterica serovar Enteritidis str 22510 1, version 2.01: 10 reactions and 7 genes.

1. acetyl-CoA C-acyltransferase (butanoyl-CoA) (r), EC 2.3.1.16
   Acetyl-CoA + Butanoyl-CoA <-> 3-Oxohexanoyl-CoA + CoA  (cytosol)
   Genes: (SEEE5101_RS24360 or SEEE5101_RS25210) or (SEEE5101_RS25210 or SEEE5101_RS24360 or SEEE5101_RS44875)

2. acetyl-CoA C-acyltransferase (hexanoyl-CoA) (r), EC 2.3.1.16
   Acetyl-CoA + Hexanoyl-CoA (n-C6:0CoA) <-> 3-Oxooctanoyl-CoA + CoA  (cytosol)
   Genes: SEEE5101_RS24360 or SEEE5101_RS25210

3. acetyl-CoA C-acyltransferase (octanoyl-CoA) (r), EC 2.3.1.16
   Acetyl-CoA + Octanoyl-CoA (n-C8:0CoA) <-> 3-Oxodecanoyl-CoA + CoA  (cytosol)
   Genes: SEEE5101_RS24360 or SEEE5101_RS25210

4. acetyl-CoA C-acyltransferase (decanoyl-CoA) (r), EC 2.3.1.16
   Acetyl-CoA + Decanoyl-CoA (n-C10:0CoA) <-> 3-Oxododecanoyl-CoA + CoA  (cytosol)
   Genes: SEEE5101_RS24360 or SEEE5101_RS25210

5. acetyl-CoA C-acyltransferase (dodecanoyl-CoA) (r), EC 2.3.1.16
   Acetyl-CoA + Dodecanoyl-CoA (n-C12:0CoA) <-> 3-Oxotetradecanoyl-CoA + CoA  (cytosol)
   Genes: SEEE5101_RS25210 or SEEE5101_RS24360

6. acetyl-CoA C-acyltransferase (tetradecanoyl-CoA) (r), EC 2.3.1.16
   Acetyl-CoA + Tetradecanoyl-CoA (n-C14:0CoA) <-> 3-oxopalmitoyl-CoA(4-) + CoA  (cytosol)
   Genes: SEEE5101_RS25210 or SEEE5101_RS24360

7. Acetyl Coenzyme A Acp Transacylase, EC 2.3.1.38
   acyl carrier protein + Acetyl-CoA <-> Acetyl-ACP + CoA  (cytosol)
   Genes: SEEE5101_RS34340 and SEEE5101_RS34320

8. Butyrobetainyl-CoA conversion to crotonobetainyl-CoA
   gamma-butyrobetainyl-CoA + NAD+ <-> crotonobetainyl-CoA + H+ + NADH  (cytosol)

9. crotonobetainyl-CoA: carnitine CoA transferase, EC 2.8.3.21
   L-Carnitine + crotonobetainyl-CoA <-> L-Carnitinyl-CoA + crotonobetaine  (cytosol)
   Genes: SEEE5101_RS33110

10. Malonyl Coenzyme A-Acp Transacylase, EC 2.3.1.85
   acyl carrier protein + Malonyl-CoA <-> CoA + Malonyl-[acyl-carrier protein]  (cytosol)
   Genes: SEEE5101_RS34325

Subsystem: Fatty acid oxidation